Biosynthesis of cofactors - Roseburia hominis
KEGG pathway rho01240
Organism: Roseburia hominis (Prokaryotes > Bacteria > Clostridia > Roseburia)
Genes are placed on KEGG's reference pathway by orthology. The organism may not use every step.
Class: Pathway map

[NAD biosynthesis, aspartate => quinolinate => NAD (module M00115, complete in this genome)]
(1) L-Aspartate => Iminoaspartate. L-Aspartate + Oxygen <=> Iminoaspartate + Hydrogen peroxide (R00481, EC 1.4.3.16). Catalysed by L-aspartate oxidase: RHOM_07320. Alternatively: L-Aspartate + NAD+ <=> Iminoaspartate + NADH + H+ (R07410, EC 1.4.1.21). Catalysed by aspartate dehydrogenase: RHOM_09620. Alternatively: L-Aspartate + NADP+ <=> Iminoaspartate + NADPH + H+ (R07407, EC 1.4.1.21). Catalysed by aspartate dehydrogenase: RHOM_09620.
(2) Iminoaspartate => Quinolinate. Quinolinate + 2 H2O + Orthophosphate <=> Iminoaspartate + Glycerone phosphate (R04292, EC 2.5.1.72). Catalysed by quinolinate synthase: RHOM_14835.
(3) Quinolinate => Nicotinate D-ribonucleotide. Nicotinate D-ribonucleotide + Diphosphate + CO2 <=> Quinolinate + 5-Phospho-alpha-D-ribose 1-diphosphate (R03348, EC 2.4.2.19). Catalysed by nicotinate-nucleotide pyrophosphorylase (carboxylating): RHOM_07325.
(4) Nicotinate D-ribonucleotide => Deamino-NAD+. ATP + Nicotinate D-ribonucleotide <=> Diphosphate + Deamino-NAD+ (R03005, EC 2.7.7.18). Catalysed by nicotinate-nucleotide adenylyltransferase: RHOM_07560.
(5) Deamino-NAD+ => NAD+. ATP + Deamino-NAD+ + L-Glutamine + H2O <=> AMP + Diphosphate + NAD+ + L-Glutamate (R00257, EC 6.3.5.1). Catalysed by NAD+ synthase (glutamine-hydrolysing): RHOM_04490.

[De novo pyrimidine biosynthesis, glutamine (+ PRPP) => UMP (module M00051, complete in this genome)]
(1) L-Glutamine => Carbamoyl phosphate. 2 ATP + L-Glutamine + HCO3- + H2O <=> 2 ADP + Orthophosphate + L-Glutamate + Carbamoyl phosphate (R00575, EC 6.3.5.5). Catalysed by carbamoyl-phosphate synthase large subunit: carB (RHOM_02740), RHOM_11995; carbamoyl-phosphate synthase small subunit: RHOM_02735.
(2) Carbamoyl phosphate => N-Carbamoyl-L-aspartate. Carbamoyl phosphate + L-Aspartate <=> Orthophosphate + N-Carbamoyl-L-aspartate (R01397, EC 2.1.3.2). Catalysed by aspartate carbamoyltransferase catalytic subunit: pyrB (RHOM_10045); aspartate carbamoyltransferase regulatory subunit: RHOM_10050.
(3) N-Carbamoyl-L-aspartate => (S)-Dihydroorotate. (S)-Dihydroorotate + H2O <=> N-Carbamoyl-L-aspartate (R01993, EC 3.5.2.3). Catalysed by dihydroorotase: RHOM_04020.
(4) (S)-Dihydroorotate => Orotate. (S)-Dihydroorotate + NAD+ <=> Orotate + H+ + NADH (R01869, EC 1.3.1.14). Catalysed by dihydroorotate dehydrogenase electron transfer subunit: RHOM_04025; dihydroorotate dehydrogenase (NAD+) catalytic subunit: RHOM_04030.
(5) Orotate + 5-Phospho-alpha-D-ribose 1-diphosphate => Orotidine 5'-phosphate. Orotidine 5'-phosphate + Diphosphate <=> Orotate + 5-Phospho-alpha-D-ribose 1-diphosphate (R01870, EC 2.4.2.10). Catalysed by orotate phosphoribosyltransferase: pyrE (RHOM_04185).
(6) Orotidine 5'-phosphate => UMP. Orotidine 5'-phosphate <=> UMP + CO2 (R00965, EC 4.1.1.23). Catalysed by orotidine-5'-phosphate decarboxylase: RHOM_14755.

[Pantothenate biosynthesis, valine/L-aspartate => pantothenate (module M00119, complete in this genome)]
(1) L-Valine <=> 3-Methyl-2-oxobutanoic acid. L-Valine + 2-Oxoglutarate <=> 3-Methyl-2-oxobutanoic acid + L-Glutamate (R01214, EC 2.6.1.42). Catalysed by branched-chain amino acid aminotransferase: RHOM_03855.
(2) 3-Methyl-2-oxobutanoic acid => 2-Dehydropantoate. 5,10-Methylenetetrahydrofolate + 3-Methyl-2-oxobutanoic acid + H2O <=> Tetrahydrofolate + 2-Dehydropantoate (R01226, EC 2.1.2.11). Catalysed by 3-methyl-2-oxobutanoate hydroxymethyltransferase: panB (RHOM_00045).
(3) 2-Dehydropantoate => (R)-Pantoate. (R)-Pantoate + NADP+ <=> 2-Dehydropantoate + NADPH + H+ (R02472, EC 1.1.1.169). Catalysed by 2-dehydropantoate 2-reductase: RHOM_10115.
(4) New starting compound: L-Aspartate => beta-Alanine. L-Aspartate <=> beta-Alanine + CO2 (R00489, EC 4.1.1.11). Catalysed by aspartate 1-decarboxylase: RHOM_00055.
(5) (R)-Pantoate + beta-Alanine => Pantothenate. ATP + (R)-Pantoate + beta-Alanine <=> AMP + Diphosphate + Pantothenate (R02473, EC 6.3.2.1). Catalysed by pantoate--beta-alanine ligase: RHOM_00050.

[Coenzyme A biosynthesis, pantothenate => CoA (module M00120, complete in this genome)]
(1) Pantothenate => D-4'-Phosphopantothenate. ATP + Pantothenate <=> ADP + D-4'-Phosphopantothenate (R03018, EC 2.7.1.33). Catalysed by type III pantothenate kinase: RHOM_15685.
(2) D-4'-Phosphopantothenate => (R)-4'-Phosphopantothenoyl-L-cysteine. CTP + D-4'-Phosphopantothenate + L-Cysteine <=> CMP + Diphosphate + (R)-4'-Phosphopantothenoyl-L-cysteine (R04231, EC 6.3.2.5). Catalysed by phosphopantothenoylcysteine decarboxylase / phosphopantothenate---cysteine ligase: RHOM_02910.
(3) (R)-4'-Phosphopantothenoyl-L-cysteine => Pantetheine 4'-phosphate. (R)-4'-Phosphopantothenoyl-L-cysteine <=> Pantetheine 4'-phosphate + CO2 (R03269, EC 4.1.1.36). Catalysed by phosphopantothenoylcysteine decarboxylase / phosphopantothenate---cysteine ligase: RHOM_02910.
(4) Pantetheine 4'-phosphate => Dephospho-CoA. ATP + Pantetheine 4'-phosphate <=> Diphosphate + Dephospho-CoA (R03035, EC 2.7.7.3). Catalysed by pantetheine-phosphate adenylyltransferase: RHOM_07375.
(5) Dephospho-CoA => CoA. ATP + Dephospho-CoA <=> ADP + CoA (R00130, EC 2.7.1.24). Catalysed by dephospho-CoA kinase: coaE (RHOM_09950).

[C1-unit interconversion, prokaryotes (module M00140, complete in this genome)]
(1) Tetrahydrofolate => 5,10-Methylenetetrahydrofolate. 5,10-Methylenetetrahydrofolate + Glycine + H2O <=> Tetrahydrofolate + L-Serine (R00945, EC 2.1.2.1). Catalysed by glycine hydroxymethyltransferase: glyA (RHOM_11715).
(2) 5,10-Methylenetetrahydrofolate <=> 5,10-Methenyltetrahydrofolate. 5,10-Methylenetetrahydrofolate + NADP+ <=> 5,10-Methenyltetrahydrofolate + NADPH (R01220, EC 1.5.1.5). Catalysed by methylenetetrahydrofolate dehydrogenase (NADP+) / methenyltetrahydrofolate cyclohydrolase: RHOM_07805.
(3) 5,10-Methenyltetrahydrofolate <=> 10-Formyltetrahydrofolate. 5,10-Methenyltetrahydrofolate + H2O <=> 10-Formyltetrahydrofolate + H+ (R01655, EC 3.5.4.9). Catalysed by methylenetetrahydrofolate dehydrogenase (NADP+) / methenyltetrahydrofolate cyclohydrolase: RHOM_07805.
(4) 10-Formyltetrahydrofolate => Tetrahydrofolate. Tetrahydrofolate + Formate + ATP <=> ADP + Orthophosphate + 10-Formyltetrahydrofolate (R00943, EC 6.3.4.3). Catalysed by formate--tetrahydrofolate ligase: RHOM_07810.

[Cobalamin biosynthesis, cobyrinate a,c-diamide => cobalamin (module M00122, partly present)]
(1) Cob(II)yrinate a,c diamide => Adenosyl cobyrinate a,c diamide. Reaction R12184. No gene is listed for this step.
(2) Adenosyl cobyrinate a,c diamide => Adenosyl cobyrinate hexaamide. Adenosyl cobyrinate a,c diamide + 4 L-Glutamine + 4 ATP + 4 H2O <=> Adenosyl cobyrinate hexaamide + 4 L-Glutamate + 4 Orthophosphate + 4 ADP (R05225, EC 6.3.5.10). Catalysed by adenosylcobyric acid synthase: RHOM_09065.
(3) Adenosyl cobyrinate hexaamide => Adenosyl cobinamide. ATP + Adenosyl cobyrinate hexaamide + (R)-1-Aminopropan-2-ol <=> ADP + Orthophosphate + Adenosyl cobinamide (R07302, EC 6.3.1.10). Catalysed by adenosylcobinamide-phosphate synthase: RHOM_09035.
(4) Adenosyl cobinamide => Adenosyl cobinamide phosphate. Adenosyl cobinamide + ATP <=> Adenosyl cobinamide phosphate + ADP (R05221, EC 2.7.1.156). Catalysed by adenosylcobinamide kinase / adenosylcobinamide-phosphate guanylyltransferase: RHOM_09045, RHOM_09055. Alternatively: Adenosyl cobinamide + GTP <=> Adenosyl cobinamide phosphate + GDP (R06558, EC 2.7.1.156). Catalysed by adenosylcobinamide kinase / adenosylcobinamide-phosphate guanylyltransferase: RHOM_09045, RHOM_09055.
Alternative to steps 3-4: Adenosyl cobyrinate hexaamide => Adenosyl cobinamide phosphate. Adenosyl cobyrinate hexaamide + D-1-Aminopropan-2-ol O-phosphate + ATP <=> Adenosyl cobinamide phosphate + ADP + Orthophosphate (R06529, EC 6.3.1.10). Catalysed by adenosylcobinamide-phosphate synthase: RHOM_09035.
(5) Adenosyl cobinamide phosphate => Adenosine-GDP-cobinamide. Adenosyl cobinamide phosphate + GTP <=> Adenosine-GDP-cobinamide + Diphosphate (R05222, EC 2.7.7.62). Catalysed by adenosylcobinamide kinase / adenosylcobinamide-phosphate guanylyltransferase: RHOM_09045, RHOM_09055.
(6) New starting compound: Dimethylbenzimidazole => N1-(5-Phospho-alpha-D-ribosyl)-5,6-dimethylbenzimidazole. Nicotinate D-ribonucleotide + Dimethylbenzimidazole <=> Nicotinate + N1-(5-Phospho-alpha-D-ribosyl)-5,6-dimethylbenzimidazole + H+ (R04148, EC 2.4.2.21). Catalysed by nicotinate-nucleotide--dimethylbenzimidazole phosphoribosyltransferase: RHOM_09060.
(7) N1-(5-Phospho-alpha-D-ribosyl)-5,6-dimethylbenzimidazole => alpha-Ribazole. N1-(5-Phospho-alpha-D-ribosyl)-5,6-dimethylbenzimidazole + H2O <=> alpha-Ribazole + Orthophosphate (R04594, EC 3.1.3.73). Catalysed by alpha-ribazole phosphatase: RHOM_09040.
(8) Adenosine-GDP-cobinamide + alpha-Ribazole => Cobamide coenzyme. Cobamide coenzyme + GMP <=> Adenosine-GDP-cobinamide + alpha-Ribazole (R05223, EC 2.7.8.26). Catalysed by adenosylcobinamide-GDP ribazoletransferase: RHOM_09050.

[Riboflavin biosynthesis, plants and bacteria, GTP => riboflavin/FMN/FAD (module M00125, partly present)]
(1) GTP => 2,5-Diamino-6-(5-phospho-D-ribosylamino)pyrimidin-4(3H)-one. GTP + 4 H2O <=> Formate + 2,5-Diamino-6-(5-phospho-D-ribosylamino)pyrimidin-4(3H)-one + 2 Orthophosphate (R00425, EC 3.5.4.25). Catalysed by 3,4-dihydroxy 2-butanone 4-phosphate synthase / GTP cyclohydrolase II: RHOM_16830.
(2) 2,5-Diamino-6-(5-phospho-D-ribosylamino)pyrimidin-4(3H)-one => 5-Amino-6-(5'-phosphoribosylamino)uracil. 2,5-Diamino-6-(5-phospho-D-ribosylamino)pyrimidin-4(3H)-one + H2O <=> 5-Amino-6-(5'-phosphoribosylamino)uracil + Ammonia (R03459, EC 3.5.4.26). Catalysed by diaminohydroxyphosphoribosylaminopyrimidine deaminase / 5-amino-6-(5-phosphoribosylamino)uracil reductase: RHOM_16840.
(3) 5-Amino-6-(5'-phosphoribosylamino)uracil => 5-Amino-6-(5'-phospho-D-ribitylamino)uracil. 5-Amino-6-(5'-phospho-D-ribitylamino)uracil + NADP+ <=> 5-Amino-6-(5'-phosphoribosylamino)uracil + NADPH + H+ (R03458, EC 1.1.1.193). Catalysed by diaminohydroxyphosphoribosylaminopyrimidine deaminase / 5-amino-6-(5-phosphoribosylamino)uracil reductase: RHOM_16840.
(4) 5-Amino-6-(5'-phospho-D-ribitylamino)uracil => 5-Amino-6-(1-D-ribitylamino)uracil. Reaction R07280. No gene is listed for this step.
(5) New starting compound: D-Ribulose 5-phosphate => L-3,4-Dihydroxybutan-2-one 4-phosphate. D-Ribulose 5-phosphate <=> L-3,4-Dihydroxybutan-2-one 4-phosphate + Formate (R07281, EC 4.1.99.12). Catalysed by 3,4-dihydroxy 2-butanone 4-phosphate synthase / GTP cyclohydrolase II: RHOM_16830.
(6) 5-Amino-6-(1-D-ribitylamino)uracil + L-3,4-Dihydroxybutan-2-one 4-phosphate => 6,7-Dimethyl-8-(D-ribityl)lumazine. 5-Amino-6-(1-D-ribitylamino)uracil + L-3,4-Dihydroxybutan-2-one 4-phosphate <=> 6,7-Dimethyl-8-(D-ribityl)lumazine + 2 H2O + Orthophosphate (R04457, EC 2.5.1.78). Catalysed by 6,7-dimethyl-8-ribityllumazine synthase: RHOM_16825.
(7) 6,7-Dimethyl-8-(D-ribityl)lumazine => Riboflavin. 2 6,7-Dimethyl-8-(D-ribityl)lumazine <=> Riboflavin + 5-Amino-6-(1-D-ribitylamino)uracil (R00066, EC 2.5.1.9). Catalysed by riboflavin synthase: RHOM_16835.
(8) Riboflavin => FMN. ATP + Riboflavin <=> ADP + FMN (R00549, EC 2.7.1.26). Catalysed by riboflavin kinase / FMN adenylyltransferase: RHOM_08475.
(9) FMN => FAD. ATP + FMN <=> Diphosphate + FAD (R00161, EC 2.7.7.2). Catalysed by riboflavin kinase / FMN adenylyltransferase: RHOM_08475.

[Cobalamin biosynthesis, anaerobic, uroporphyrinogen III => sirohydrochlorin => cobyrinate a,c-diamide (module M00924, partly present)]
(1) Uroporphyrinogen III => Precorrin 2. Reaction R03194. No gene is listed for this step.
(2) Precorrin 2 => Sirohydrochlorin. Reaction R03947. No gene is listed for this step.
(3) Sirohydrochlorin => Cobalt-sirohydrochlorin. Sirohydrochlorin + Cobalt ion <=> Cobalt-sirohydrochlorin + 2 H+ (R05807, EC 4.99.1.3). Catalysed by sirohydrochlorin cobaltochelatase: RHOM_08975, RHOM_08995.
(4) Cobalt-sirohydrochlorin => Cobalt-factor III. Reaction R05808. No gene is listed for this step.
(5) Cobalt-factor III => Cobalt-precorrin 4. S-Adenosyl-L-methionine + Cobalt-factor III + Reduced acceptor <=> S-Adenosyl-L-homocysteine + Cobalt-precorrin 4 + Acceptor (R11580, EC 2.1.1.272). Catalysed by precorrin-3B C17-methyltransferase / cobalt-factor III methyltransferase: RHOM_09010.
(6) Cobalt-precorrin 4 => Cobalt-precorrin 5A. Cobalt-precorrin 4 + S-Adenosyl-L-methionine <=> Cobalt-precorrin 5A + S-Adenosyl-L-homocysteine (R05810, EC 2.1.1.271). Catalysed by precorrin-4/cobalt-precorrin-4 C11-methyltransferase: RHOM_09020.
(7) Cobalt-precorrin 5A => Cobalt-precorrin 5B. Cobalt-precorrin 5A + H2O <=> Cobalt-precorrin 5B + Acetaldehyde (R07772, EC 3.7.1.12). Catalysed by cobalt-precorrin 5A hydrolase: RHOM_09015.
(8) Cobalt-precorrin 5B => Cobalt-precorrin 6. Cobalt-precorrin 5B + S-Adenosyl-L-methionine <=> Cobalt-precorrin 6 + S-Adenosyl-L-homocysteine (R07773, EC 2.1.1.195). Catalysed by cobalt-precorrin-5B (C1)-methyltransferase: RHOM_09025.
(9) Cobalt-precorrin 6 => Cobalt-dihydro-precorrin 6. Reaction R05812. No gene is listed for this step.
(10) Cobalt-dihydro-precorrin 6 => Cobalt-precorrin 7. Cobalt-dihydro-precorrin 6 + S-Adenosyl-L-methionine <=> Cobalt-precorrin 7 + S-Adenosyl-L-homocysteine + CO2 (R07774, EC 2.1.1.196). Catalysed by precorrin-6B C5,15-methyltransferase / cobalt-precorrin-6B C5,C15-methyltransferase: RHOM_09005.
(11) Cobalt-precorrin 7 => Cobalt-precorrin 8. Cobalt-precorrin 7 + S-Adenosyl-L-methionine <=> Cobalt-precorrin 8 + S-Adenosyl-L-homocysteine (R07775, EC 2.1.1.289). Catalysed by precorrin-6B C5,15-methyltransferase / cobalt-precorrin-6B C5,C15-methyltransferase: RHOM_09005.
(12) Cobalt-precorrin 8 => Cobyrinate. Reaction R05814. No gene is listed for this step.
(13) Cobyrinate => Cob(II)yrinate a,c diamide. Cobyrinate + 2 L-Glutamine + 2 ATP + 2 H2O <=> Cob(II)yrinate a,c diamide + 2 L-Glutamate + 2 ADP + 2 Orthophosphate (R05815, EC 6.3.5.11). Catalysed by cobyrinic acid a,c-diamide synthase: RHOM_09000.

[Pimeloyl-ACP biosynthesis, BioC-BioH pathway, malonyl-ACP => pimeloyl-ACP (module M00572, partly present)]
(1) Malonyl-[acyl-carrier protein] => Malonyl-[acp] methyl ester. Reaction R09543. No gene is listed for this step.
(2) Malonyl-[acp] methyl ester => 3-Ketoglutaryl-[acp] methyl ester. Malonyl-[acp] methyl ester + Malonyl-[acyl-carrier protein] <=> 3-Ketoglutaryl-[acp] methyl ester + CO2 + Acyl-carrier protein (R10115, EC 2.3.1.179). Catalysed by 3-oxoacyl-[acyl-carrier-protein] synthase II: RHOM_14065.
(3) 3-Ketoglutaryl-[acp] methyl ester => 3-Hydroxyglutaryl-[acp] methyl ester. 3-Ketoglutaryl-[acp] methyl ester + NADPH + H+ <=> 3-Hydroxyglutaryl-[acp] methyl ester + NADP+ (R10116, EC 1.1.1.100). Catalysed by 3-oxoacyl-[acyl-carrier protein] reductase: RHOM_14070, RHOM_14775.
(4) 3-Hydroxyglutaryl-[acp] methyl ester => Enoylglutaryl-[acp] methyl ester. 3-Hydroxyglutaryl-[acp] methyl ester <=> Enoylglutaryl-[acp] methyl ester + H2O (R10117, EC 4.2.1.59). Catalysed by 3-hydroxyacyl-[acyl-carrier-protein] dehydratase: RHOM_14060.
(5) Enoylglutaryl-[acp] methyl ester => Glutaryl-[acp] methyl ester. Reaction R10118. No gene is listed for this step.
(6) Glutaryl-[acp] methyl ester => 3-Ketopimeloyl-[acp] methyl ester. Glutaryl-[acp] methyl ester + Malonyl-[acyl-carrier protein] <=> 3-Ketopimeloyl-[acp] methyl ester + CO2 + Acyl-carrier protein (R10119, EC 2.3.1.179). Catalysed by 3-oxoacyl-[acyl-carrier-protein] synthase II: RHOM_14065.
(7) 3-Ketopimeloyl-[acp] methyl ester => 3-Hydroxypimeloyl-[acp] methyl ester. 3-Ketopimeloyl-[acp] methyl ester + NADPH + H+ <=> 3-Hydroxypimeloyl-[acp] methyl ester + NADP+ (R10120, EC 1.1.1.100). Catalysed by 3-oxoacyl-[acyl-carrier protein] reductase: RHOM_14070, RHOM_14775.
(8) 3-Hydroxypimeloyl-[acp] methyl ester => Enoylpimeloyl-[acp] methyl ester. 3-Hydroxypimeloyl-[acp] methyl ester <=> Enoylpimeloyl-[acp] methyl ester + H2O (R10121, EC 4.2.1.59). Catalysed by 3-hydroxyacyl-[acyl-carrier-protein] dehydratase: RHOM_14060.
(9) Enoylpimeloyl-[acp] methyl ester => Pimeloyl-[acyl-carrier protein] methyl ester. Reaction R10122. No gene is listed for this step.
(10) Pimeloyl-[acyl-carrier protein] methyl ester => Pimeloyl-[acyl-carrier protein]. Reaction R09725. No gene is listed for this step.

[Thiamine biosynthesis, prokaryotes, AIR (+ DXP/tyrosine) => TMP/TPP (module M00127, partly present)]
(1) Sulfur-carrier protein => Adenylyl-[sulfur-carrier protein]. Reaction R07459. No gene is listed for this step.
(2) Adenylyl-[sulfur-carrier protein] => Thiocarboxy-[sulfur-carrier protein]. [Enzyme]-S-sulfanylcysteine + Adenylyl-[sulfur-carrier protein] + Reduced acceptor <=> AMP + Thiocarboxy-[sulfur-carrier protein] + [Enzyme]-cysteine + Acceptor (R07461, EC 2.8.1.4). Catalysed by tRNA uracil 4-sulfurtransferase: RHOM_05455.
(3) New starting compound: L-Tyrosine => Iminoglycine. L-Tyrosine + S-Adenosyl-L-methionine + Reduced acceptor <=> Iminoglycine + 4-Cresol + 5'-Deoxyadenosine + L-Methionine + Acceptor (R10246, EC 4.1.99.19). Catalysed by 2-iminoacetate synthase: thiH (RHOM_04680).
(4) 1-Deoxy-D-xylulose 5-phosphate + Iminoglycine + Thiocarboxy-[sulfur-carrier protein] => 2-[(2R,5Z)-2-Carboxy-4-methylthiazol-5(2H)-ylidene]ethyl phosphate. Reaction R10247. No gene is listed for this step.
(5) 2-[(2R,5Z)-2-Carboxy-4-methylthiazol-5(2H)-ylidene]ethyl phosphate => 2-(2-Carboxy-4-methylthiazol-5-yl)ethyl phosphate. Reaction R09977. No gene is listed for this step.
(6) New starting compound: Aminoimidazole ribotide => 4-Amino-2-methyl-5-(phosphooxymethyl)pyrimidine. Aminoimidazole ribotide + S-Adenosyl-L-methionine <=> 4-Amino-2-methyl-5-(phosphooxymethyl)pyrimidine + 5'-Deoxyadenosine + L-Methionine + Formate + CO (R03472, EC 4.1.99.17). Catalysed by phosphomethylpyrimidine synthase: RHOM_11185.
(7) 4-Amino-2-methyl-5-(phosphooxymethyl)pyrimidine => 4-Amino-5-hydroxymethyl-2-methylpyrimidine diphosphate. ATP + 4-Amino-2-methyl-5-(phosphooxymethyl)pyrimidine <=> ADP + 4-Amino-5-hydroxymethyl-2-methylpyrimidine diphosphate (R04509, EC 2.7.4.7). Catalysed by hydroxymethylpyrimidine/phosphomethylpyrimidine kinase: RHOM_13425.
(8) 4-Amino-5-hydroxymethyl-2-methylpyrimidine diphosphate + 2-(2-Carboxy-4-methylthiazol-5-yl)ethyl phosphate => Thiamin monophosphate. 4-Amino-5-hydroxymethyl-2-methylpyrimidine diphosphate + 2-(2-Carboxy-4-methylthiazol-5-yl)ethyl phosphate <=> Thiamin monophosphate + Diphosphate + CO2 (R10712, EC 2.5.1.3). Catalysed by thiamine-phosphate pyrophosphorylase: RHOM_14735.
(9) Thiamin monophosphate => Thiamin diphosphate. Reaction R00617. No gene is listed for this step.

[Adenine ribonucleotide biosynthesis, IMP => ADP,ATP (module M00049, partly present)]
(1) IMP => N6-(1,2-Dicarboxyethyl)-AMP. GTP + IMP + L-Aspartate <=> GDP + Orthophosphate + N6-(1,2-Dicarboxyethyl)-AMP (R01135, EC 6.3.4.4). Catalysed by adenylosuccinate synthase: RHOM_01185, RHOM_09290.
(2) N6-(1,2-Dicarboxyethyl)-AMP => AMP. N6-(1,2-Dicarboxyethyl)-AMP <=> Fumarate + AMP (R01083, EC 4.3.2.2). Catalysed by adenylosuccinate lyase: RHOM_05205.
(3) AMP => ADP. ATP + AMP <=> 2 ADP (R00127, EC 2.7.4.3). Catalysed by adenylate kinase: adk (RHOM_14505).
(4) ADP => ATP. Reaction R00331. No gene is listed for this step.

[Pyrimidine ribonucleotide biosynthesis, UMP => UDP/UTP,CDP/CTP (module M00052, partly present)]
(1) UMP <=> UDP. ATP + UMP <=> ADP + UDP (R00158, EC 2.7.4.22). Catalysed by uridylate kinase: RHOM_07165.
(2) UDP <=> UTP. Reaction R00156. No gene is listed for this step.
(3) UTP => CTP. ATP + UTP + Ammonia <=> ADP + Orthophosphate + CTP (R00571, EC 6.3.4.2). Catalysed by CTP synthase: pyrG (RHOM_02460). Alternatively: ATP + UTP + L-Glutamine + H2O <=> ADP + Orthophosphate + CTP + L-Glutamate (R00573, EC 6.3.4.2). Catalysed by CTP synthase: pyrG.
(4) CTP <=> CDP. Reaction R00570. No gene is listed for this step.

[Further reactions]
Precorrin 3B => Precorrin 4. S-Adenosyl-L-methionine + Precorrin 3B <=> S-Adenosyl-L-homocysteine + Precorrin 4 (R05180, EC 2.1.1.131). Catalysed by precorrin-3B C17-methyltransferase / cobalt-factor III methyltransferase: RHOM_09010.
Precorrin 4 => Precorrin 5. S-Adenosyl-L-methionine + Precorrin 4 <=> S-Adenosyl-L-homocysteine + Precorrin 5 (R05181, EC 2.1.1.133). Catalysed by precorrin-4/cobalt-precorrin-4 C11-methyltransferase: RHOM_09020.
Precorrin 6Y => Precorrin 8X. 2 S-Adenosyl-L-methionine + Precorrin 6Y <=> 2 S-Adenosyl-L-homocysteine + Precorrin 8X + CO2 (R05149, EC 2.1.1.132). Catalysed by precorrin-6B C5,15-methyltransferase / cobalt-precorrin-6B C5,C15-methyltransferase: RHOM_09005.
Hydrogenobyrinate => Hydrogenobyrinate a,c diamide. Hydrogenobyrinate + 2 L-Glutamine + 2 ATP + 2 H2O <=> Hydrogenobyrinate a,c diamide + 2 Orthophosphate + 2 L-Glutamate + 2 ADP (R05224, EC 6.3.5.9). Catalysed by cobyrinic acid a,c-diamide synthase: RHOM_09000.
L-Glutamate => L-Glutamyl-tRNA(Glu). tRNA(Glu) + L-Glutamate + ATP <=> L-Glutamyl-tRNA(Glu) + Diphosphate + AMP (R05578, EC 6.1.1.17, 6.1.1.24). Catalysed by glutamyl-tRNA synthetase: gltX (RHOM_06855).
(S)-4-Amino-5-oxopentanoate => 5-Aminolevulinate. 5-Aminolevulinate <=> (S)-4-Amino-5-oxopentanoate (R02272, EC 5.4.3.8). Catalysed by glutamate-1-semialdehyde 2,1-aminomutase: RHOM_04605.
5-Aminolevulinate => Porphobilinogen. 2 5-Aminolevulinate <=> Porphobilinogen + 2 H2O (R00036, EC 4.2.1.24). Catalysed by porphobilinogen synthase: RHOM_04600.
Dihydropteroate => Dihydrofolate. ATP + Dihydropteroate + L-Glutamate <=> ADP + Orthophosphate + Dihydrofolate (R02237, EC 6.3.2.12, 6.3.2.17). Catalysed by dihydrofolate synthase / folylpolyglutamate synthase: RHOM_11370.
Dihydrofolate <=> Tetrahydrofolate. Tetrahydrofolate + NAD+ <=> Dihydrofolate + NADH + H+ (R00936, EC 1.5.1.3). Catalysed by dihydrofolate reductase: RHOM_04450.
Dihydrofolate <=> Tetrahydrofolate. Tetrahydrofolate + NADP+ <=> Dihydrofolate + NADPH + H+ (R00939, EC 1.5.1.3). Catalysed by dihydrofolate reductase: RHOM_04450.
UDP-glucose => UDP-glucuronate. UDP-glucose + H2O + 2 NAD+ <=> UDP-glucuronate + 2 NADH + 2 H+ (R00286, EC 1.1.1.22). Catalysed by UDPglucose 6-dehydrogenase: RHOM_03120.
beta-D-Glucuronoside => D-Glucuronate. H2O + beta-D-Glucuronoside <=> D-Glucuronate + Alcohol (R01478, EC 3.2.1.31). Catalysed by beta-glucuronidase: RHOM_04085.
2-Oxo-3-hydroxy-4-phosphobutanoate <=> O-Phospho-4-hydroxy-L-threonine. O-Phospho-4-hydroxy-L-threonine + 2-Oxoglutarate <=> 2-Oxo-3-hydroxy-4-phosphobutanoate + L-Glutamate (R05085, EC 2.6.1.52). Catalysed by phosphoserine aminotransferase: RHOM_06235.
Thiamine => Thiamin diphosphate. ATP + Thiamine <=> AMP + Thiamin diphosphate (R00619, EC 2.7.6.2). Catalysed by thiamine pyrophosphokinase: RHOM_09975.
Dethiobiotin => Biotin. Dethiobiotin + Sulfur donor + 2 S-Adenosyl-L-methionine + 2 e- + 2 H+ <=> Biotin + 2 L-Methionine + 2 5'-Deoxyadenosine (R01078, EC 2.8.1.6). Catalysed by biotin synthase: RHOM_04675.
Heme => Heme O. Heme + H2O + trans,trans-Farnesyl diphosphate <=> Heme O + Diphosphate (R07411, EC 2.5.1.141). Catalysed by heme o synthase: RHOM_14225.
4-Methyl-5-(2-phosphooxyethyl)thiazole + 4-Amino-5-hydroxymethyl-2-methylpyrimidine diphosphate => Thiamin monophosphate. 4-Amino-5-hydroxymethyl-2-methylpyrimidine diphosphate + 4-Methyl-5-(2-phosphooxyethyl)thiazole <=> Diphosphate + Thiamin monophosphate (R03223, EC 2.5.1.3). Catalysed by thiamine-phosphate pyrophosphorylase: RHOM_14735.
NAD+ => NADP+. ATP + NAD+ <=> ADP + NADP+ (R00104, EC 2.7.1.23). Catalysed by NAD+ kinase: RHOM_08820.
Dihydrofolate <=> Folate. Dihydrofolate + NAD+ <=> Folate + NADH + H+ (R02235, EC 1.5.1.3). Catalysed by dihydrofolate reductase: RHOM_04450.
Folate => Tetrahydrofolate. Tetrahydrofolate + 2 NAD+ <=> Folate + 2 NADH + 2 H+ (R00937, EC 1.5.1.3). Catalysed by dihydrofolate reductase: RHOM_04450.
Tetrahydrofolate <=> THF-L-glutamate. ATP + Tetrahydrofolate + L-Glutamate <=> ADP + Orthophosphate + THF-L-glutamate (R00942, EC 6.3.2.17). Catalysed by dihydrofolate synthase / folylpolyglutamate synthase: RHOM_11370.
Folate => Tetrahydrofolate. Tetrahydrofolate + 2 NADP+ <=> Folate + 2 NADPH + 2 H+ (R00940, EC 1.5.1.3). Catalysed by dihydrofolate reductase: RHOM_04450.
Dihydrofolate <=> Folate. Dihydrofolate + NADP+ <=> Folate + NADPH + H+ (R02236, EC 1.5.1.3). Catalysed by dihydrofolate reductase: RHOM_04450.
4-Amino-5-hydroxymethyl-2-methylpyrimidine => 4-Amino-2-methyl-5-(phosphooxymethyl)pyrimidine. ATP + 4-Amino-5-hydroxymethyl-2-methylpyrimidine <=> ADP + 4-Amino-2-methyl-5-(phosphooxymethyl)pyrimidine (R03471, EC 2.7.1.49). Catalysed by hydroxymethylpyrimidine/phosphomethylpyrimidine kinase: RHOM_13425.
5-(2-Hydroxyethyl)-4-methylthiazole => 4-Methyl-5-(2-phosphooxyethyl)thiazole. ATP + 5-(2-Hydroxyethyl)-4-methylthiazole <=> ADP + 4-Methyl-5-(2-phosphooxyethyl)thiazole (R04448, EC 2.7.1.50). Catalysed by hydroxyethylthiazole kinase: RHOM_14740.
L-Methionine => S-Adenosyl-L-methionine. Orthophosphate + Diphosphate + S-Adenosyl-L-methionine <=> ATP + L-Methionine + H2O (R00177, EC 2.5.1.6). Catalysed by S-adenosylmethionine synthetase: RHOM_02275.
Nicotinamide => Nicotinate. Nicotinamide + H2O <=> Nicotinate + Ammonia (R01268, EC 3.5.1.19). Catalysed by nicotinamidase/pyrazinamidase: RHOM_03240.
Nicotinate => Nicotinate D-ribonucleotide. Nicotinate D-ribonucleotide + Diphosphate + ADP + Orthophosphate <=> Nicotinate + 5-Phospho-alpha-D-ribose 1-diphosphate + ATP + H2O + H+ (R01724, EC 6.3.4.21). Catalysed by nicotinate phosphoribosyltransferase: RHOM_11860.
L-Cysteine => [Enzyme]-S-sulfanylcysteine. [Enzyme]-cysteine + L-Cysteine <=> [Enzyme]-S-sulfanylcysteine + L-Alanine (R07460, EC 2.8.1.7). Catalysed by cysteine desulfurase: RHOM_04610, RHOM_05125, RHOM_05450.
7,8-Dihydrobiopterin => Tetrahydrobiopterin. Tetrahydrobiopterin + NADP+ <=> 7,8-Dihydrobiopterin + NADPH + H+ (R11765, EC 1.5.1.3). Catalysed by dihydrofolate reductase: RHOM_04450.
THF-polyglutamate <=> THF-polyglutamate. ATP + THF-polyglutamate(n) + L-Glutamate <=> ADP + Orthophosphate + THF-polyglutamate(n+1) (R04241, EC 6.3.2.17). Catalysed by dihydrofolate synthase / folylpolyglutamate synthase: RHOM_11370.

[Modules complete in this genome]
De novo pyrimidine biosynthesis, glutamine (+ PRPP) => UMP (M00051)
C1-unit interconversion, prokaryotes (M00140)
NAD biosynthesis, aspartate => quinolinate => NAD (M00115)
Pantothenate biosynthesis, valine/L-aspartate => pantothenate (M00119)
Coenzyme A biosynthesis, pantothenate => CoA (M00120)
